Pathway: Nitrogen metabolism - Halobacterium sp. BOL4-2
KEGG pathway habo00910
Organism: Halobacterium sp. BOL4-2 (Prokaryotes > Archaea > Methanobacteriota > Halobacterium)
Derived from the reference map by orthology, which does not show that the pathway is active here.
Class: Metabolism > Energy metabolism

The biological process of the nitrogen cycle is a complex interplay among different microorganisms catalyzing different reactions, where nitrogen is found in various oxidation states ranging from +5 in nitrate to -3 in ammonia. The core nitrogen cycle involves four reduction pathways and two oxidation pathways. Nitrogen fixation is the process of reducing atmospheric molecular nitrogen to ammonia, a biologically useful reduced form incorporated into amino acids and other vital compounds. The ability of fixing atmospheric nitrogen by the nitrogenase enzyme complex is present in restricted prokaryotes (diazotrophs). The other reduction pathways are assimilatory nitrate reduction and dissimilatory nitrate reduction both for conversion to ammonia, and denitrification. Denitrification is a respiration in which nitrate or nitrite is reduced as a terminal electron acceptor under low oxygen or anoxic conditions, producing gaseous nitrogen compounds (N2, NO and N2O) to the atmosphere. The two oxidation pathways are nitrification and anaerobic ammonium oxidation (anammox). Nitrification is the oxidation of ammonia (NH3) with oxygen into nitrite followed by the oxidation of nitrite into nitrate. The first step is performed by ammonia-oxidizing microorganisms (e.g., Nitrosomonas and Nitrosococcus) and the second step by nitrite-oxidizing microorganisms (e.g., Nitrobacter). Anammox is a biochemical process of oxidizing ammonium (NH4+) into dinitrogen gas (N2) using nitrite as an electron acceptor. It occurs in the anammoxosome, a membrane bound compartment inside the cytoplasm, of anammox bacteria (e.g., Planctomycetes).

Reactions:
  Carbamoyl phosphate => Carbamate. ATP + Carbamate <=> ADP + Carbamoyl phosphate (R01395, EC 2.7.2.2). Catalysed by carbamate kinase: arcC (JRZ79_12220).
  Ammonia => L-Glutamine. ATP + L-Glutamate + Ammonia <=> ADP + Orthophosphate + L-Glutamine (R00253, EC 6.3.1.2). Catalysed by glutamine synthetase: glnA (JRZ79_08135).
  L-Glutamate <=> Ammonia. L-Glutamate + NAD+ + H2O <=> 2-Oxoglutarate + Ammonia + NADH + H+ (R00243, EC 1.4.1.3). Catalysed by glutamate dehydrogenase (NAD(P)+): gdhB (JRZ79_00610), gdhA1 (JRZ79_02410), gdhA2 (JRZ79_04695).
  L-Glutamate <=> Ammonia. L-Glutamate + NADP+ + H2O <=> 2-Oxoglutarate + Ammonia + NADPH + H+ (R00248, EC 1.4.1.3). Catalysed by glutamate dehydrogenase (NAD(P)+): gdhB, gdhA1, gdhA2.
  CO2 => HCO3-. HCO3- + H+ <=> CO2 + H2O (R10092, EC 4.2.1.1). Catalysed by carbonic anhydrase: JRZ79_03235.

Compounds on the reference map, across all species:
Oxygen; CO2; Ammonia; L-Glutamate; Formate; L-Glutamine; Nitrite; Carbamoyl phosphate; Hydroxylamine; Nitrate; HCO3-; Formamide; Nitric oxide; Nitrogen; Nitrile; Nitrous oxide; Cyanate; Carbamate; Hydrazine; Nitroalkane

Related pathways:
  Arginine biosynthesis; Alanine, aspartate and glutamate metabolism; Cyanoamino acid metabolism; Glyoxylate and dicarboxylate metabolism; Methane metabolism; Other carbon fixation pathways
